KBase model GCF_000019785.1: Phenylalanine metabolism
Organism: Leptothrix cholodnii SP-6
5 reactions and 15 genes.
The model file names no subsystems; reactions are grouped by the subsystem or pathway that their identifiers have in BiGG, VMH, KEGG or MetaCyc, so a group may be only a fragment of its pathway.

reaction | equation | compartment | EC | gene rule | PMID
rxn01315_c0: L-Phenylalanine,tetrahydrobiopterin:oxygen oxidoreductase (4-hydroxylating) | O2 + L-Phenylalanine + Tetrahydrobiopterin -> H2O + L-Tyrosine + Dihydrobiopterin | cytosol | 1.14.16.1 | LCHO_RS10265 | -
rxn04750_c0: (S)-3-hydroxyacyl-CoA:NAD+ oxidoreductase | NAD + 4 H+ + (3S)-3-Hydroxyadipyl-CoA <-> NADH + 3-Oxoadipyl-CoA | cytosol | 1.1.1.157, 1.1.1.35 | LCHO_RS04225 and LCHO_RS12805 and LCHO_RS20085 and LCHO_RS04945 | -
rxn00540_c0: 4-hydroxy-2-oxopentanoate pyruvate-lyase (acetaldehyde-forming) | Pyruvate + Acetaldehyde <-> 4-Hydroxy-2-oxovalerate | cytosol | 4.1.3.39 | LCHO_RS16650 | -
rxn00493_c0: L-Phenylalanine:2-oxoglutarate aminotransferase | 2-Oxoglutarate + L-Phenylalanine <-> L-Glutamate + Phenylpyruvate | cytosol | 2.6.1.1, 2.6.1.5, 2.6.1.57 | LCHO_RS05260 or LCHO_RS07915 or (LCHO_RS04615 and LCHO_RS05260) | -
rxn00999_c0: Phenylpyruvate:oxygen oxidoreductase (hydroxylating,decarboxylating) | O2 + Phenylpyruvate -> CO2 + 2-Hydroxyphenylacetate | cytosol | 1.13.11.27 | LCHO_RS02105 and LCHO_RS04195 and LCHO_RS10245 and LCHO_RS18370 and LCHO_RS18375 and LCHO_RS02190 | -

Genes: LCHO_RS02105, LCHO_RS04195, LCHO_RS10245, LCHO_RS18370, LCHO_RS18375, LCHO_RS02190, LCHO_RS10265, LCHO_RS04225, LCHO_RS12805, LCHO_RS20085, LCHO_RS04945, LCHO_RS16650, LCHO_RS05260, LCHO_RS07915, LCHO_RS04615